A KEGG organism pathway
Organism: Streptomyces sp. CMC78 (Prokaryotes > Bacteria > Actinomycetota > Streptomyces)
The steps and any description are KEGG's general ones. This genome's genes are matched to them by orthology.
Only part of this genome's gene assignments is listed here.

[Reactions]
  Acetyl-CoA <=> Acetyl phosphate. Acetyl-CoA + Orthophosphate <=> CoA + Acetyl phosphate (R00230, EC 2.3.1.8). Catalysed by phosphate acetyltransferase: pta (SCMC78_19140).
  L-Glutamate => 2-Oxoglutarate. L-Glutamate + NAD+ + H2O <=> 2-Oxoglutarate + Ammonia + NADH + H+ (R00243, EC 1.4.1.2). Catalysed by glutamate dehydrogenase: SCMC78_46960.
  Taurine => 5-L-Glutamyl-taurine. (5-L-Glutamyl)-peptide + Taurine <=> Peptide + 5-L-Glutamyl-taurine (R01687, EC 2.3.2.2). Catalysed by gamma-glutamyltranspeptidase / glutathione hydrolase: ggt (SCMC78_09700).
  L-Alanine <=> Pyruvate. L-Alanine + NAD+ + H2O <=> Pyruvate + Ammonia + NADH + H+ (R00396, EC 1.4.1.1). Catalysed by alanine dehydrogenase: ald (SCMC78_60000).

Name of this pathway: Taurine and hypotaurine metabolism - Streptomyces sp. CMC78
KEGG pathway stcm00430
Class: Metabolism > Metabolism of other amino acids

[Modules complete in this genome]
  Phosphate acetyltransferase-acetate kinase pathway, acetyl-CoA => acetate (M00579)
